A KEGG organism pathway
Organism: Struthio camelus australis (South African ostrich) (Eukaryotes > Animals > Birds > Palaeognathae)
Genes are placed on KEGG's reference pathway by orthology. The organism may not use every step.

## Reactions
- Sulfate => Adenylyl sulfate. ATP + Sulfate <=> Diphosphate + Adenylyl sulfate (R00529, EC 2.7.7.4). Catalysed by 3'-phosphoadenosine 5'-phosphosulfate synthase: PAPSS2 (104144896), PAPSS1 (104153465).
- Adenylyl sulfate => 3'-Phosphoadenylyl sulfate. ATP + Adenylyl sulfate <=> ADP + 3'-Phosphoadenylyl sulfate (R00509, EC 2.7.1.25). Catalysed by 3'-phosphoadenosine 5'-phosphosulfate synthase: PAPSS2, PAPSS1.

The pathway described above: Sulfur cycle - Struthio camelus australis (South African ostrich)
KEGG pathway scam01320
Class: Pathway map

Sulfur is one of the six most common chemical elements CHNOPS that constitute living organisms. This map shows a biogeochemical cycle of sulfur compounds and how different microorganisms are responsible for chemical transformations under different environments including atmospheric, hydrospheric and lithospheric environments. Details of chemical reactions and responsible enzymes are shown in map00920 for Sulfur metabolism. Here chemical transformations are represented by KEGG modules, including sulfur reduction from elemental sulfur to hydrogen sulfide by sulfur-reducing bacteria and archaea, sulfide oxidation from hydrogen sulfide to elemental sulfur by sulfur-oxidizing phototrophs, sulfur oxidataion from thiosulfate to sulfate by sulfur-oxidizing chemotrophs, dissimilatory sulfate reduction by sulfate-reducing bacteria and archaea, and assimilatory sulfate reduction by both prokaryotes and eukaryotes excluding animals.
